# Cardiolipin Biosynthesis CL(20:3(11Z,14Z,17Z)/18:4(6Z,9Z,12Z,15Z)/18:2(9Z,12Z)/14:0) (SMP0244143)

Organism: Homo sapiens
Category: Metabolite Pathway / Metabolic

## Reactions among these elements
1. Dihydroxyacetone phosphate + NADH => Glycerol 3-phosphate + NAD; catalyst: Glycerol-3-phosphate dehydrogenase [NAD(+)], cytoplasmic (GPD1)

## Proteins
Glycerol-3-phosphate dehydrogenase [NAD(+)], cytoplasmic (GPD1, P21695); 1-Acyl-sn-glycerol-3-phosphate acyltransferase epsilon (AGPAT5, Q9NUQ2); Phosphatidate cytidylyltransferase 2 (CDS2, O95674); CDP-diacylglycerol--glycerol-3-phosphate 3-phosphatidyltransferase, mitochondrial (PGS1, Q32NB8); Phosphatidylglycerophosphatase and protein-tyrosine phosphatase 1 (PTPMT1, Q8WUK0); Cardiolipin synthase (CRLS1, Q9UJA2); Glycerol-3-phosphate acyltransferase

## Genes in the diagram
GPAM

## Metabolites
Coenzyme A; Cytidine monophosphate; Cytidine triphosphate; Dihydroxyacetone phosphate; Eicosatrienoyl-CoA; Glycerol 3-phosphate; Hydrogen Ion; NAD; NADH; PG(16:0/16:0); Phosphate; Pyrophosphate; Stearidonoyl-CoA; Water

## Description
Cardiolipin (CL) is an important component of the inner mitochondrial membrane where it constitutes about 20% of the total lipid composition. It is essential for the optimal function of numerous enzymes that are involved in mitochondrial energy metabolism (Wikipedia). Cardiolipin biosynthesis occurs mainly in the mitochondria, but there also exists an alternative synthesis route for CDP-diacylglycerol that takes place in the endoplasmic reticulum. This second route may supplement this pathway. All membrane-localized enzymes are coloured dark green in the image. First, dihydroxyacetone phosphate (or glycerone phosphate) from glycolysis is used by the cytosolic enzyme glycerol-3-phosphate dehydrogenase [NAD(+)] to synthesize sn-glycerol 3-phosphate. Second, the mitochondrial outer membrane enzyme glycerol-3-phosphate acyltransferase esterifies an acyl-group to the sn-1 position of sn-glycerol 3-phosphate to form 1-acyl-sn-glycerol 3-phosphate (lysophosphatidic acid or LPA). Third, the enzyme 1-acyl-sn-glycerol-3-phosphate acyltransferase converts LPA into phosphatidic acid (PA or 1,2-diacyl-sn-glycerol 3-phosphate) by esterifying an acyl-group to the sn-2 position of the glycerol backbone. PA is then transferred to the inner mitochondrial membrane to continue cardiolipin synthesis. Fourth, magnesium-dependent phosphatidate cytidylyltransferase catalyzes the conversion of PA into CDP-diacylglycerol. Fifth, CDP-diacylglycerol--glycerol-3-phosphate 3-phosphatidyltransferase synthesizes phosphatidylglycerophosphate (PGP). Sixth, phosphatidylglycerophosphatase and protein-tyrosine phosphatase dephosphorylates PGP to form phosphatidylglycerol (PG). Last, cardiolipin synthase catalyzes the synthesis of cardiolipin by transferring a phosphatidyl group from a second CDP-diacylglycerol to PG. It requires a divalent metal cation cofactor.

## References
PMID 16678169, PMID 21173190, PMID 22409430, PMID 18238778, PMID 16460752, PMID 24549054, PMID 7772607, PMID 14702039, PMID 17974005